curated_model_2017_09_19_15:28:39 (gulermalaria/iPfal17_curation): Sphingolipid metabolism
Organism: an organism or community that the file does not name
5 reactions and 6 genes.
The model file names no subsystems; reactions are grouped by the subsystem or pathway that their identifiers have in BiGG, VMH, KEGG or MetaCyc, so a group may be only a fragment of its pathway.

- H + Palmitoyl CoA n C160CoA + L_Serine => 3_Dehydrosphinganine + CO2 + Coenzyme_A in the cytoplasm. serine C-palmitoyltransferase (EC 2.3.1.50), encoded by PF14_0155.
- 3_Dehydrosphinganine + H + Nicotinamide adenine dinucleotide phosphate reduced => NADP+ + Sphinganine in the cytoplasm. 3-dehydrosphinganine reductase (EC 1.1.1.102), encoded by PFD0465c.
- LipidCoa + Sphinganine => Coenzyme_A + dihydroceramide + H in the cytoplasm. Dihydrosphingosine N-acyltransferase, encoded by PFE0405c or PF14_0034.
- H2O + sphingomyelin => Choline_phosphate + ceramide + H in the cytoplasm. Sphingomyelin phosphodiesterase 3, neutral membrane (neutral sphingomyelinase II), encoded by PFL1870c.
- ceramide + UDPglucose => glucocerebroside + H + UDP in the cytoplasm. ceramide glucosyltransferase, encoded by PF11_0427.